# Cardiolipin Biosynthesis CL(22:5(4Z,7Z,10Z,13Z,16Z)/18:0/22:6(4Z,7Z,10Z,13Z,16Z,19Z)/20:2(11Z,14Z)) (SMP0239042)

Organism: Homo sapiens
Category: Metabolite Pathway / Metabolic

## Summary
Cardiolipin (CL) is an important component of the inner mitochondrial membrane where it constitutes about 20% of the total lipid composition. It is essential for the optimal function of numerous enzymes that are involved in mitochondrial energy metabolism (Wikipedia). Cardiolipin biosynthesis occurs mainly in the mitochondria, but there also exists an alternative synthesis route for CDP-diacylglycerol that takes place in the endoplasmic reticulum. This second route may supplement this pathway. All membrane-localized enzymes are coloured dark green in the image. First, dihydroxyacetone phosphate (or glycerone phosphate) from glycolysis is used by the cytosolic enzyme glycerol-3-phosphate dehydrogenase [NAD(+)] to synthesize sn-glycerol 3-phosphate. Second, the mitochondrial outer membrane enzyme glycerol-3-phosphate acyltransferase esterifies an acyl-group to the sn-1 position of sn-glycerol 3-phosphate to form 1-acyl-sn-glycerol 3-phosphate (lysophosphatidic acid or LPA). Third, the enzyme 1-acyl-sn-glycerol-3-phosphate acyltransferase converts LPA into phosphatidic acid (PA or 1,2-diacyl-sn-glycerol 3-phosphate) by esterifying an acyl-group to the sn-2 position of the glycerol backbone. PA is then transferred to the inner mitochondrial membrane to continue cardiolipin synthesis. Fourth, magnesium-dependent phosphatidate cytidylyltransferase catalyzes the conversion of PA into CDP-diacylglycerol. Fifth, CDP-diacylglycerol--glycerol-3-phosphate 3-phosphatidyltransferase synthesizes phosphatidylglycerophosphate (PGP). Sixth, phosphatidylglycerophosphatase and protein-tyrosine phosphatase dephosphorylates PGP to form phosphatidylglycerol (PG). Last, cardiolipin synthase catalyzes the synthesis of cardiolipin by transferring a phosphatidyl group from a second CDP-diacylglycerol to PG. It requires a divalent metal cation cofactor.

## Reactions among these elements
1. Dihydroxyacetone phosphate + NADH => Glycerol 3-phosphate + NAD; enzyme: Glycerol-3-phosphate dehydrogenase [NAD(+)], cytoplasmic (GPD1)
2. Osbondoyl-CoA + Glycerol 3-phosphate => Coenzyme A + LysoPA(22:5(4Z,7Z,10Z,13Z,16Z)/0:0); enzyme: Glycerol-3-phosphate acyltransferase (GPAM)
3. LysoPA(22:5(4Z,7Z,10Z,13Z,16Z)/0:0) + Stearoyl-CoA => PA(22:5(4Z,7Z,10Z,13Z,16Z)/18:0) + Coenzyme A; enzyme: 1-Acyl-sn-glycerol-3-phosphate acyltransferase epsilon (AGPAT5)
4. Cytidine triphosphate + PA(22:5(4Z,7Z,10Z,13Z,16Z)/18:0) => Pyrophosphate + CDP-DG(22:5(4Z,7Z,10Z,13Z,16Z)/18:0); enzyme: Phosphatidate cytidylyltransferase 2 (CDS2)
5. CDP-DG(22:5(4Z,7Z,10Z,13Z,16Z)/18:0) + Glycerol 3-phosphate => PGP(22:5(4Z,7Z,10Z,13Z,16Z)/18:0) + Cytidine monophosphate; enzyme: CDP-diacylglycerol--glycerol-3-phosphate 3-phosphatidyltransferase, mitochondrial (PGS1)

## Proteins
Glycerol-3-phosphate dehydrogenase [NAD(+)], cytoplasmic (GPD1, P21695); 1-Acyl-sn-glycerol-3-phosphate acyltransferase epsilon (AGPAT5, Q9NUQ2); Phosphatidate cytidylyltransferase 2 (CDS2, O95674); CDP-diacylglycerol--glycerol-3-phosphate 3-phosphatidyltransferase, mitochondrial (PGS1, Q32NB8); Phosphatidylglycerophosphatase and protein-tyrosine phosphatase 1 (PTPMT1, Q8WUK0); Cardiolipin synthase (CRLS1, Q9UJA2); Glycerol-3-phosphate acyltransferase

## Genes in the diagram
GPAM

## Metabolites
CDP-DG(22:5(4Z,7Z,10Z,13Z,16Z)/18:0); CDP-DG(22:6(4Z,7Z,10Z,13Z,16Z,19Z)/20:2(11Z,14Z)); Coenzyme A; Cytidine monophosphate; Cytidine triphosphate; Dihydroxyacetone phosphate; Glycerol 3-phosphate; Hydrogen Ion; LysoPA(22:5(4Z,7Z,10Z,13Z,16Z)/0:0); NAD; NADH; Osbondoyl-CoA; PA(22:5(4Z,7Z,10Z,13Z,16Z)/18:0); PG(16:0/16:0); PGP(22:5(4Z,7Z,10Z,13Z,16Z)/18:0); Phosphate; Pyrophosphate; Stearoyl-CoA; Water

## References
PMID 16678169, PMID 21173190, PMID 22409430, PMID 16460752, PMID 24549054, PMID 7772607, PMID 14702039, PMID 17974005